Lysine biosynthesis in Deferribacter desulfuricans SSM1
Subsystem of KBase model GCF_000010985.1, a genome-scale metabolic model of Deferribacter desulfuricans SSM1. It holds 7 reactions and 4 genes.
The model file names no subsystems; reactions are grouped by the subsystem or pathway that their identifiers have in BiGG, VMH, KEGG or MetaCyc, so a group may be only a fragment of its pathway.

- H2O + N-acetyl-LL-2,6-diaminopimelate <-> Acetate + LL-2,6-Diaminopimelate in the cytosol. N6-Acetyl-LL-2,6-diaminoheptanedioate amidohydrolase (EC 3.5.1.47), encoded by DEFDS_RS09105.
- LL-2,6-Diaminopimelate <-> meso-2,6-Diaminopimelate in the cytosol. LL-2,6-Diaminoheptanedioate 2-epimerase (EC 5.1.1.7), encoded by DEFDS_RS01095.
- ATP + meso-2,6-Diaminopimelate + UDP-N-acetylmuramoyl-L-alanyl-D-glutamate -> ADP + Phosphate + H+ + UDP-N-acetylmuramoyl-L-alanyl-D-gamma-glutamyl-meso-2-6-diaminopimelate in the cytosol. UDP-N-acetylmuramoyl-L-alanyl-D-glutamate:(L)-meso-2,6-diaminoheptanedioate gamma-ligase (ADP-forming) (EC 6.3.2.13), encoded by DEFDS_RS02930.
- ATP + Ala-Ala + UDP-N-acetylmuramoyl-L-alanyl-D-gamma-glutamyl-meso-2-6-diaminopimelate -> ADP + Phosphate + H+ + UDP-N-acetylmuramoyl-L-alanyl-D-glutamyl-6-carboxy-L-lysyl-D-alanyl- D-alanine in the cytosol. UDP-N-acetylmuramoyl-L-alanyl-D-glutamyl-meso-2,6-diaminoheptanedioate:D-alanyl-D-alanine ligase(ADP-forming) (EC 6.3.2.10, 6.3.2.15), no gene assigned.
- H+ + meso-2,6-Diaminopimelate -> CO2 + L-Lysine in the cytosol. meso-2,6-diaminoheptanedioate carboxy-lyase (L-lysine-forming) (EC 4.1.1.20), encoded by DEFDS_RS01090.
- L-2-Amino-6-oxopimelate -> H2O + H+ + tetrahydrodipicolinate in the cytosol. rxn03012 (EC 3.5.99.-), no gene assigned.
- NADPH + H+ + Dihydrodipicolinate -> NADP + tetrahydrodipicolinate in the cytosol. 2,3,4,5-Tetrahydrodipicolinate:NADP+ oxidoreductase (EC 1.3.1.26), no gene assigned.

Genes: DEFDS_RS01095, DEFDS_RS09105, DEFDS_RS02930, DEFDS_RS01090